A KEGG organism pathway
Organism: Vibrio furnissii (Prokaryotes > Bacteria > other Gammaproteobacteria > Vibrio)
Genes are placed on KEGG's reference pathway by orthology. The organism may not use every step.

[Reaction sequence 1]
Step 1: Nitrate => Nitrite. Nitrite + Acceptor + H2O <=> Nitrate + Reduced acceptor (R00798, EC 1.7.99.-). Catalysed by assimilatory nitrate reductase catalytic subunit: vfu_A01556; nitrate reductase (cytochrome): vfu_B00312; nitrate reductase (cytochrome), electron transfer subunit: vfu_B00313. Alternatively: 2 Ferrocytochrome + Nitrate <=> 2 Ferricytochrome + Nitrite + H2O (R03071, EC 1.9.6.1). Catalysed by nitrate reductase (cytochrome): vfu_B00312.
Step 2: Nitrite => Ammonia. Ammonia + 3 NAD+ + 2 H2O <=> Nitrite + 3 NADH + 3 H+ (R00787, EC 1.7.1.15). Catalysed by nitrite reductase (NADH) large subunit: vfu_A01564, vfu_B00443; nitrite reductase (NADH) small subunit: vfu_A01565, vfu_B00442.

The pathway described above: Nitrogen cycle - Vibrio furnissii
KEGG pathway vfu01310
Class: Pathway map

[Modules complete in this genome]
* Dissimilatory nitrate reduction, nitrate => ammonia (M00530)
